Pathway: Biosynthesis of cofactors - Sphingomicrobium maritimum
KEGG pathway smat01240
Organism: Sphingomicrobium maritimum (Prokaryotes > Bacteria > Alphaproteobacteria > Sphingomicrobium)
Genes are placed on KEGG's reference pathway by orthology. The organism may not use every step.
Only part of this genome's gene assignments is listed here.
Class: Pathway map

## Pyrimidine ribonucleotide biosynthesis, UMP => UDP/UTP,CDP/CTP (module M00052, complete in this genome)
(1) UMP <=> UDP. ATP + UMP <=> ADP + UDP (R00158, EC 2.7.4.22). Catalysed by uridylate kinase: pyrH (WJT74_04955).
(2) UDP <=> UTP. ATP + UDP <=> ADP + UTP (R00156, EC 2.7.4.6). Catalysed by nucleoside-diphosphate kinase: ndk (WJT74_03900).
(3) UTP => CTP. ATP + UTP + Ammonia <=> ADP + Orthophosphate + CTP (R00571, EC 6.3.4.2). Catalysed by CTP synthase: WJT74_03720. Alternatively: ATP + UTP + L-Glutamine + H2O <=> ADP + Orthophosphate + CTP + L-Glutamate (R00573, EC 6.3.4.2). Catalysed by CTP synthase: WJT74_03720.
(4) CTP <=> CDP. ATP + CDP <=> ADP + CTP (R00570, EC 2.7.4.6). Catalysed by nucleoside-diphosphate kinase: ndk.

## Lipoic acid biosynthesis, plants and bacteria, octanoyl-ACP => dihydrolipoyl-E2/H (module M00881, complete in this genome)
(1) Octanoyl-[acp] => [Lipoyl-carrier protein E2]-N6-octanoyl-L-lysine. Octanoyl-[acp] + Lipoyl-carrier protein E2 <=> [Lipoyl-carrier protein E2]-N6-octanoyl-L-lysine + Acyl-carrier protein (R12427, EC 2.3.1.181). Catalysed by lipoyl(octanoyl) transferase: lipB (WJT74_02855).
(2) [Lipoyl-carrier protein E2]-N6-octanoyl-L-lysine => Enzyme N6-(dihydrolipoyl)lysine. [Lipoyl-carrier protein E2]-N6-octanoyl-L-lysine + [Fe-S] cluster scaffold protein carrying a [4Fe-4S]2+ cluster + 2 S-Adenosyl-L-methionine + 2 Reduced [2Fe-2S] ferredoxin + 8 H+ <=> Enzyme N6-(dihydrolipoyl)lysine + [Fe-S] cluster scaffold protein + 2 Hydrogen sulfide + 4 Fe2+ + 2 L-Methionine + 2 5'-Deoxyadenosine + 2 Oxidized [2Fe-2S] ferredoxin (R12423, EC 2.8.1.8). Catalysed by lipoyl synthase: lipA (WJT74_04740).
(3) From the substrate of step 1: Octanoyl-[acp] => [Glycine cleavage system H]-N6-octanoyl-L-lysine. Octanoyl-[acp] + Glycine cleavage system H <=> [Glycine cleavage system H]-N6-octanoyl-L-lysine + Acyl-carrier protein (R12428, EC 2.3.1.181). Catalysed by lipoyl(octanoyl) transferase: lipB.
(4) [Glycine cleavage system H]-N6-octanoyl-L-lysine => Dihydrolipoylprotein. [Glycine cleavage system H]-N6-octanoyl-L-lysine + [Fe-S] cluster scaffold protein carrying a [4Fe-4S]2+ cluster + 2 S-Adenosyl-L-methionine + 2 Reduced [2Fe-2S] ferredoxin + 8 H+ <=> Dihydrolipoylprotein + [Fe-S] cluster scaffold protein + 2 Hydrogen sulfide + 4 Fe2+ + 2 L-Methionine + 2 5'-Deoxyadenosine + 2 Oxidized [2Fe-2S] ferredoxin (R12424, EC 2.8.1.8). Catalysed by lipoyl synthase: lipA.

## Adenine ribonucleotide biosynthesis, IMP => ADP,ATP (module M00049, complete in this genome)
(1) IMP => N6-(1,2-Dicarboxyethyl)-AMP. Reaction R01135.
(2) N6-(1,2-Dicarboxyethyl)-AMP => AMP. N6-(1,2-Dicarboxyethyl)-AMP <=> Fumarate + AMP (R01083, EC 4.3.2.2). Catalysed by adenylosuccinate lyase: purB (WJT74_06745).
(3) AMP => ADP. Reaction R00127 or R00333.
(4) ADP => ATP. ATP + NDP <=> ADP + Nucleoside triphosphate (R00331, EC 2.7.4.6). Catalysed by nucleoside-diphosphate kinase: ndk.

## Pimeloyl-ACP biosynthesis, BioC-BioH pathway, malonyl-ACP => pimeloyl-ACP (module M00572, partly present)
(1) Malonyl-[acyl-carrier protein] => Malonyl-[acp] methyl ester. Reaction R09543.
(2) Malonyl-[acp] methyl ester => 3-Ketoglutaryl-[acp] methyl ester. Malonyl-[acp] methyl ester + Malonyl-[acyl-carrier protein] <=> 3-Ketoglutaryl-[acp] methyl ester + CO2 + Acyl-carrier protein (R10115, EC 2.3.1.179). Catalysed by 3-oxoacyl-[acyl-carrier-protein] synthase II: fabF (WJT74_02735).
(3) 3-Ketoglutaryl-[acp] methyl ester => 3-Hydroxyglutaryl-[acp] methyl ester. 3-Ketoglutaryl-[acp] methyl ester + NADPH + H+ <=> 3-Hydroxyglutaryl-[acp] methyl ester + NADP+ (R10116, EC 1.1.1.100). Catalysed by 3-oxoacyl-[acyl-carrier protein] reductase: fabG (WJT74_06780).
(4) 3-Hydroxyglutaryl-[acp] methyl ester => Enoylglutaryl-[acp] methyl ester. 3-Hydroxyglutaryl-[acp] methyl ester <=> Enoylglutaryl-[acp] methyl ester + H2O (R10117, EC 4.2.1.59). Catalysed by 3-hydroxyacyl-[acyl-carrier-protein] dehydratase: fabZ (WJT74_04915).
(5) Enoylglutaryl-[acp] methyl ester => Glutaryl-[acp] methyl ester. Enoylglutaryl-[acp] methyl ester + NADPH + H+ <=> Glutaryl-[acp] methyl ester + NADP+ (R10118, EC 1.3.1.10). Catalysed by enoyl-[acyl-carrier protein] reductase I: fabI (WJT74_00565).
(6) Glutaryl-[acp] methyl ester => 3-Ketopimeloyl-[acp] methyl ester. Glutaryl-[acp] methyl ester + Malonyl-[acyl-carrier protein] <=> 3-Ketopimeloyl-[acp] methyl ester + CO2 + Acyl-carrier protein (R10119, EC 2.3.1.179). Catalysed by 3-oxoacyl-[acyl-carrier-protein] synthase II: fabF.
(7) 3-Ketopimeloyl-[acp] methyl ester => 3-Hydroxypimeloyl-[acp] methyl ester. 3-Ketopimeloyl-[acp] methyl ester + NADPH + H+ <=> 3-Hydroxypimeloyl-[acp] methyl ester + NADP+ (R10120, EC 1.1.1.100). Catalysed by 3-oxoacyl-[acyl-carrier protein] reductase: fabG.
(8) 3-Hydroxypimeloyl-[acp] methyl ester => Enoylpimeloyl-[acp] methyl ester. 3-Hydroxypimeloyl-[acp] methyl ester <=> Enoylpimeloyl-[acp] methyl ester + H2O (R10121, EC 4.2.1.59). Catalysed by 3-hydroxyacyl-[acyl-carrier-protein] dehydratase: fabZ.
(9) Enoylpimeloyl-[acp] methyl ester => Pimeloyl-[acyl-carrier protein] methyl ester. Enoylpimeloyl-[acp] methyl ester + NADPH + H+ <=> Pimeloyl-[acyl-carrier protein] methyl ester + NADP+ (R10122, EC 1.3.1.10). Catalysed by enoyl-[acyl-carrier protein] reductase I: fabI.
(10) Pimeloyl-[acyl-carrier protein] methyl ester => Pimeloyl-[acyl-carrier protein]. Reaction R09725.

## Heme biosynthesis, plants and bacteria, glutamate => heme (module M00121, partly present)
(1) L-Glutamate => L-Glutamyl-tRNA(Glu). tRNA(Glu) + L-Glutamate + ATP <=> L-Glutamyl-tRNA(Glu) + Diphosphate + AMP (R05578, EC 6.1.1.17). Catalysed by glutamyl-tRNA synthetase: gltX (WJT74_03675), gltX (WJT74_10575).
(2) L-Glutamyl-tRNA(Glu) => (S)-4-Amino-5-oxopentanoate. Reaction R04109.
(3) (S)-4-Amino-5-oxopentanoate => 5-Aminolevulinate. Reaction R02272.
(4) 5-Aminolevulinate => Porphobilinogen. 2 5-Aminolevulinate <=> Porphobilinogen + 2 H2O (R00036, EC 4.2.1.24). Catalysed by porphobilinogen synthase: hemB (WJT74_01600).
(5) Porphobilinogen => Hydroxymethylbilane. 4 Porphobilinogen + H2O <=> Hydroxymethylbilane + 4 Ammonia (R00084, EC 2.5.1.61). Catalysed by hydroxymethylbilane synthase: hemC (WJT74_10960).
(6) Hydroxymethylbilane => Uroporphyrinogen III. Reaction R03165.
(7) Uroporphyrinogen III => Coproporphyrinogen III. Uroporphyrinogen III <=> Coproporphyrinogen III + 4 CO2 (R03197, EC 4.1.1.37). Catalysed by uroporphyrinogen decarboxylase: hemE (WJT74_10735).
(8) Coproporphyrinogen III => Protoporphyrinogen IX. Coproporphyrinogen III + Oxygen <=> Protoporphyrinogen IX + 2 CO2 + 2 H2O (R03220, EC 1.3.3.3). Catalysed by coproporphyrinogen III oxidase: hemF (WJT74_02865).
(9) Protoporphyrinogen IX => Protoporphyrin. Reaction R03222 or R09489 or R12605.
(10) Protoporphyrin => Heme. Protoporphyrin + Fe2+ <=> Heme + 2 H+ (R00310, EC 4.98.1.1). Catalysed by protoporphyrin/coproporphyrin ferrochelatase: hemH (WJT74_09490).

## C1-unit interconversion, prokaryotes (module M00140, partly present)
(1) Tetrahydrofolate => 5,10-Methylenetetrahydrofolate. 5,10-Methylenetetrahydrofolate + Glycine + H2O <=> Tetrahydrofolate + L-Serine (R00945, EC 2.1.2.1). Catalysed by glycine hydroxymethyltransferase: glyA (WJT74_03245).
(2) 5,10-Methylenetetrahydrofolate <=> 5,10-Methenyltetrahydrofolate. 5,10-Methylenetetrahydrofolate + NADP+ <=> 5,10-Methenyltetrahydrofolate + NADPH (R01220, EC 1.5.1.5). Catalysed by methylenetetrahydrofolate dehydrogenase (NADP+) / methenyltetrahydrofolate cyclohydrolase: folD (WJT74_10285).
(3) 5,10-Methenyltetrahydrofolate <=> 10-Formyltetrahydrofolate. 5,10-Methenyltetrahydrofolate + H2O <=> 10-Formyltetrahydrofolate + H+ (R01655, EC 3.5.4.9). Catalysed by methylenetetrahydrofolate dehydrogenase (NADP+) / methenyltetrahydrofolate cyclohydrolase: folD.
(4) 10-Formyltetrahydrofolate => Tetrahydrofolate. Reaction R00943.

## NAD biosynthesis, aspartate => quinolinate => NAD (module M00115, partly present)
(1) L-Aspartate => Iminoaspartate. L-Aspartate + Oxygen <=> Iminoaspartate + Hydrogen peroxide (R00481, EC 1.4.3.16). Catalysed by L-aspartate oxidase: nadB (WJT74_11035).
(2) Iminoaspartate => Quinolinate. Quinolinate + 2 H2O + Orthophosphate <=> Iminoaspartate + Glycerone phosphate (R04292, EC 2.5.1.72). Catalysed by quinolinate synthase: nadA (WJT74_07295).
(3) Quinolinate => Nicotinate D-ribonucleotide. Nicotinate D-ribonucleotide + Diphosphate + CO2 <=> Quinolinate + 5-Phospho-alpha-D-ribose 1-diphosphate (R03348, EC 2.4.2.19). Catalysed by nicotinate-nucleotide pyrophosphorylase (carboxylating): nadC (WJT74_06955).
(4) Nicotinate D-ribonucleotide => Deamino-NAD+. Reaction R03005.
(5) Deamino-NAD+ => NAD+. Reaction R00189 or R00257.

## Thiamine biosynthesis, archaea, AIR (+ NAD+) => TMP/TPP (module M00896, partly present)
(1) Glycine + NAD+ => ADP-5-ethyl-4-methylthiazole-2-carboxylate. Reaction R12026.
(2) ADP-5-ethyl-4-methylthiazole-2-carboxylate => 2-(2-Carboxy-4-methylthiazol-5-yl)ethyl phosphate. Reaction R10711.
(3) New starting compound: Aminoimidazole ribotide => 4-Amino-2-methyl-5-(phosphooxymethyl)pyrimidine. Aminoimidazole ribotide + S-Adenosyl-L-methionine <=> 4-Amino-2-methyl-5-(phosphooxymethyl)pyrimidine + 5'-Deoxyadenosine + L-Methionine + Formate + CO (R03472, EC 4.1.99.17). Catalysed by phosphomethylpyrimidine synthase: thiC (WJT74_11215).
(4) 4-Amino-2-methyl-5-(phosphooxymethyl)pyrimidine => 4-Amino-5-hydroxymethyl-2-methylpyrimidine diphosphate. ATP + 4-Amino-2-methyl-5-(phosphooxymethyl)pyrimidine <=> ADP + 4-Amino-5-hydroxymethyl-2-methylpyrimidine diphosphate (R04509, EC 2.7.4.7). Catalysed by hydroxymethylpyrimidine/phosphomethylpyrimidine kinase: thiD (WJT74_05790).
(5) 4-Amino-5-hydroxymethyl-2-methylpyrimidine diphosphate + 2-(2-Carboxy-4-methylthiazol-5-yl)ethyl phosphate => Thiamin monophosphate. Reaction R10712.
(6) Thiamin monophosphate => Thiamin diphosphate. ATP + Thiamin monophosphate <=> ADP + Thiamin diphosphate (R00617, EC 2.7.4.16). Catalysed by thiamine-monophosphate kinase: thiL (WJT74_09860).

## Further reactions
Hydrogenobyrinate a,c diamide => Cob(II)yrinate a,c diamide. Hydrogenobyrinate a,c diamide + Cobalt ion + ATP + H2O <=> Cob(II)yrinate a,c diamide + Orthophosphate + ADP + H+ (R05227, EC 6.6.1.2). Catalysed by cobaltochelatase CobS: cobS (WJT74_09795); cobaltochelatase CobT: cobT (WJT74_09785).
GTP => 2,5-Diamino-6-(5-phospho-D-ribosylamino)pyrimidin-4(3H)-one. GTP + 4 H2O <=> Formate + 2,5-Diamino-6-(5-phospho-D-ribosylamino)pyrimidin-4(3H)-one + 2 Orthophosphate (R00425, EC 3.5.4.25). Catalysed by GTP cyclohydrolase II: ribA (WJT74_10815); 3,4-dihydroxy 2-butanone 4-phosphate synthase / GTP cyclohydrolase II: ribB (WJT74_10550).
2,5-Diamino-6-(5-phospho-D-ribosylamino)pyrimidin-4(3H)-one => 5-Amino-6-(5'-phosphoribosylamino)uracil. 2,5-Diamino-6-(5-phospho-D-ribosylamino)pyrimidin-4(3H)-one + H2O <=> 5-Amino-6-(5'-phosphoribosylamino)uracil + Ammonia (R03459, EC 3.5.4.26). Catalysed by diaminohydroxyphosphoribosylaminopyrimidine deaminase / 5-amino-6-(5-phosphoribosylamino)uracil reductase: ribD (WJT74_10560).
5-Amino-6-(5'-phosphoribosylamino)uracil => 5-Amino-6-(5'-phospho-D-ribitylamino)uracil. 5-Amino-6-(5'-phospho-D-ribitylamino)uracil + NADP+ <=> 5-Amino-6-(5'-phosphoribosylamino)uracil + NADPH + H+ (R03458, EC 1.1.1.193). Catalysed by diaminohydroxyphosphoribosylaminopyrimidine deaminase / 5-amino-6-(5-phosphoribosylamino)uracil reductase: ribD.
D-Ribulose 5-phosphate => L-3,4-Dihydroxybutan-2-one 4-phosphate. D-Ribulose 5-phosphate <=> L-3,4-Dihydroxybutan-2-one 4-phosphate + Formate (R07281, EC 4.1.99.12). Catalysed by 3,4-dihydroxy 2-butanone 4-phosphate synthase / GTP cyclohydrolase II: ribB.
5-Amino-6-(1-D-ribitylamino)uracil + L-3,4-Dihydroxybutan-2-one 4-phosphate => 6,7-Dimethyl-8-(D-ribityl)lumazine. 5-Amino-6-(1-D-ribitylamino)uracil + L-3,4-Dihydroxybutan-2-one 4-phosphate <=> 6,7-Dimethyl-8-(D-ribityl)lumazine + 2 H2O + Orthophosphate (R04457, EC 2.5.1.78). Catalysed by 6,7-dimethyl-8-ribityllumazine synthase: ribH (WJT74_10545).
4-Hydroxybenzoate + all-trans-Polyprenyl diphosphate => 4-Hydroxy-3-polyprenylbenzoate. all-trans-Polyprenyl diphosphate + 4-Hydroxybenzoate <=> 4-Hydroxy-3-polyprenylbenzoate + Diphosphate (R05000, EC 2.5.1.39). Catalysed by 4-hydroxybenzoate polyprenyltransferase: ubiA (WJT74_08810).
2-Polyprenyl-6-hydroxyphenol => 2-Polyprenyl-6-methoxyphenol. 2-Polyprenyl-6-hydroxyphenol + S-Adenosyl-L-methionine <=> 2-Polyprenyl-6-methoxyphenol + S-Adenosyl-L-homocysteine (R08769, EC 2.1.1.222). Catalysed by 2-polyprenyl-6-hydroxyphenyl methylase / 3-demethylubiquinone-9 3-methyltransferase: ubiG (WJT74_09020).
3-Demethylubiquinol => Ubiquinol. S-Adenosyl-L-methionine + 3-Demethylubiquinol <=> S-Adenosyl-L-homocysteine + Ubiquinol (R12657, EC 2.1.1.64). Catalysed by 2-polyprenyl-6-hydroxyphenyl methylase / 3-demethylubiquinone-9 3-methyltransferase: ubiG.
Coproporphyrin III => Fe-coproporphyrin III. Fe-coproporphyrin III + 2 H+ <=> Coproporphyrin III + Fe2+ (R11329, EC 4.99.1.9). Catalysed by protoporphyrin/coproporphyrin ferrochelatase: hemH.
Glycine => 5-Aminolevulinate. Succinyl-CoA + Glycine <=> 5-Aminolevulinate + CoA + CO2 (R00830, EC 2.3.1.37). Catalysed by 5-aminolevulinate synthase: hemA (WJT74_03260).
6-(Hydroxymethyl)-7,8-dihydropterin => Dihydropteroate. 6-(Hydroxymethyl)-7,8-dihydropterin + 4-Aminobenzoate <=> Dihydropteroate + H2O (R03066, EC 2.5.1.15). Catalysed by dihydropteroate synthase: folP (WJT74_05775).
6-Hydroxymethyl-7,8-dihydropterin diphosphate => Dihydropteroate. 6-Hydroxymethyl-7,8-dihydropterin diphosphate + 4-Aminobenzoate <=> Diphosphate + Dihydropteroate (R03067, EC 2.5.1.15). Catalysed by dihydropteroate synthase: folP.
O-Phospho-4-hydroxy-L-threonine => 2-Amino-3-oxo-4-phosphonooxybutyrate. O-Phospho-4-hydroxy-L-threonine + NAD+ <=> 2-Amino-3-oxo-4-phosphonooxybutyrate + NADH + H+ (R05681, EC 1.1.1.262). Catalysed by 4-hydroxythreonine-4-phosphate dehydrogenase: pdxA (WJT74_03875).
2-Amino-3-oxo-4-phosphonooxybutyrate => 3-Amino-2-oxopropyl phosphate. 2-Amino-3-oxo-4-phosphonooxybutyrate <=> 3-Amino-2-oxopropyl phosphate + CO2 (R07406, EC 1.1.1.262). Catalysed by 4-hydroxythreonine-4-phosphate dehydrogenase: pdxA.
Pyridoxine phosphate => Pyridoxal phosphate. Pyridoxine phosphate + Oxygen <=> Hydrogen peroxide + Pyridoxal phosphate (R00278, EC 1.4.3.5). Catalysed by pyridoxamine 5'-phosphate oxidase: pdxH (WJT74_00550).
3-Methyl-2-oxobutanoic acid => 2-Dehydropantoate. 5,10-Methylenetetrahydrofolate + 3-Methyl-2-oxobutanoic acid + H2O <=> Tetrahydrofolate + 2-Dehydropantoate (R01226, EC 2.1.2.11). Catalysed by 3-methyl-2-oxobutanoate hydroxymethyltransferase: panB (WJT74_08580).
Pantetheine 4'-phosphate => Dephospho-CoA. ATP + Pantetheine 4'-phosphate <=> Diphosphate + Dephospho-CoA (R03035, EC 2.7.7.3). Catalysed by pantetheine-phosphate adenylyltransferase: coaD (WJT74_02015).
L-Glutamine => Carbamoyl phosphate. 2 ATP + L-Glutamine + HCO3- + H2O <=> 2 ADP + Orthophosphate + L-Glutamate + Carbamoyl phosphate (R00575, EC 6.3.5.5). Catalysed by carbamoyl-phosphate synthase small subunit: carA (WJT74_04445).
N-Carbamoyl-L-aspartate => (S)-Dihydroorotate. (S)-Dihydroorotate + H2O <=> N-Carbamoyl-L-aspartate (R01993, EC 3.5.2.3). Catalysed by dihydroorotase: pyrC (WJT74_12140).
Orotate + 5-Phospho-alpha-D-ribose 1-diphosphate => Orotidine 5'-phosphate. Orotidine 5'-phosphate + Diphosphate <=> Orotate + 5-Phospho-alpha-D-ribose 1-diphosphate (R01870, EC 2.4.2.10). Catalysed by orotate phosphoribosyltransferase: pyrE (WJT74_11785).
Orotidine 5'-phosphate => UMP. Orotidine 5'-phosphate <=> UMP + CO2 (R00965, EC 4.1.1.23). Catalysed by orotidine-5'-phosphate decarboxylase: pyrF (WJT74_07120).
(R)-Pantoate + beta-Alanine => Pantothenate. ATP + (R)-Pantoate + beta-Alanine <=> AMP + Diphosphate + Pantothenate (R02473, EC 6.3.2.1). Catalysed by pantoate--beta-alanine ligase: panC (WJT74_00155).
Dephospho-CoA => CoA. ATP + Dephospho-CoA <=> ADP + CoA (R00130, EC 2.7.1.24). Catalysed by dephospho-CoA kinase: coaE (WJT74_10720).
GTP => (8S)-3',8-Cyclo-7,8-dihydroguanosine 5'-triphosphate. GTP + S-Adenosyl-L-methionine + Reduced acceptor <=> (8S)-3',8-Cyclo-7,8-dihydroguanosine 5'-triphosphate + 5'-Deoxyadenosine + L-Methionine + Acceptor (R09394, EC 4.1.99.22). Catalysed by GTP 3',8-cyclase: moaA (WJT74_00335).
(8S)-3',8-Cyclo-7,8-dihydroguanosine 5'-triphosphate => Precursor Z. (8S)-3',8-Cyclo-7,8-dihydroguanosine 5'-triphosphate + H2O <=> Precursor Z + Diphosphate (R11372, EC 4.6.1.17). Catalysed by cyclic pyranopterin monophosphate synthase: moaC (WJT74_00350).
Molybdopterin => Adenylated molybdopterin. ATP + Molybdopterin <=> Diphosphate + Adenylated molybdopterin (R09726, EC 2.7.7.75). Catalysed by molybdopterin adenylyltransferase: moaB (WJT74_00345).
gamma-L-Glutamyl-L-cysteine => Glutathione. ATP + gamma-L-Glutamyl-L-cysteine + Glycine <=> ADP + Orthophosphate + Glutathione (R00497, EC 6.3.2.3). Catalysed by glutathione synthase: gshB (WJT74_02660).
7,8-Dihydroneopterin 3'-triphosphate => 7,8-Dihydroneopterin. 7,8-Dihydroneopterin 3'-triphosphate + 3 H2O <=> 7,8-Dihydroneopterin + 3 Orthophosphate (R04620, EC 3.1.3.1). Catalysed by alkaline phosphatase D: WJT74_01560.
Chorismate => 4-Amino-4-deoxychorismate. Chorismate + L-Glutamine <=> 4-Amino-4-deoxychorismate + L-Glutamate (R01716, EC 2.6.1.85). Catalysed by para-aminobenzoate synthetase / 4-amino-4-deoxychorismate lyase: pabB (WJT74_00105).
4-Amino-4-deoxychorismate => 4-Aminobenzoate. 4-Amino-4-deoxychorismate <=> 4-Aminobenzoate + Pyruvate (R05553, EC 4.1.3.38). Catalysed by para-aminobenzoate synthetase / 4-amino-4-deoxychorismate lyase: pabB.
Heme O => Heme A. Heme O + H2O + 2 Acceptor <=> Heme A + 2 Reduced acceptor (R07412, EC 1.17.99.9). Catalysed by heme a synthase: WJT74_06050.
GTP => 7,8-Dihydroneopterin 3'-triphosphate. GTP + H2O <=> 7,8-Dihydroneopterin 3'-triphosphate + Formate (R00424, EC 3.5.4.16). Catalysed by GTP cyclohydrolase IA: folE (WJT74_01815).
UDP-glucuronate <=> UDP-D-galacturonate (R01385, EC 5.1.3.6). Catalysed by UDP-glucuronate 4-epimerase: WJT74_05635.
4-Amino-5-hydroxymethyl-2-methylpyrimidine => 4-Amino-2-methyl-5-(phosphooxymethyl)pyrimidine. ATP + 4-Amino-5-hydroxymethyl-2-methylpyrimidine <=> ADP + 4-Amino-2-methyl-5-(phosphooxymethyl)pyrimidine (R03471, EC 2.7.1.49). Catalysed by hydroxymethylpyrimidine/phosphomethylpyrimidine kinase: thiD.
Enzyme N6-(dihydrolipoyl)lysine <=> Enzyme N6-(lipoyl)lysine. Enzyme N6-(dihydrolipoyl)lysine + NAD+ <=> Enzyme N6-(lipoyl)lysine + NADH + H+ (R07618, EC 1.8.1.4). Catalysed by dihydrolipoyl dehydrogenase: lpdA (WJT74_08135), lpdA (WJT74_08280).
L-Methionine => S-Adenosyl-L-methionine. Orthophosphate + Diphosphate + S-Adenosyl-L-methionine <=> ATP + L-Methionine + H2O (R00177, EC 2.5.1.6). Catalysed by S-adenosylmethionine synthetase: metK (WJT74_01400).

## Other genes on the map
folK (WJT74_03185): 2-amino-4-hydroxy-6-hydroxymethyldihydropteridine diphosphokinase [K00950; EC 2.7.6.3]

## Modules complete in this genome
Adenine ribonucleotide biosynthesis, IMP => ADP,ATP (M00049)
Pyrimidine ribonucleotide biosynthesis, UMP => UDP/UTP,CDP/CTP (M00052)
Coenzyme A biosynthesis, pantothenate => CoA (M00120)
Lipoic acid biosynthesis, plants and bacteria, octanoyl-ACP => dihydrolipoyl-E2/H (M00881)
